Reactions with no subsystem in an organism or community that the file does not name
Subsystem of model_Formicicum_model (pg42876/Formicicum_project), a genome-scale metabolic model of an organism or community that the file does not name. It holds 24 reactions and 36 genes.

reaction | equation | compartment | EC | gene rule | PMID
Hydrogen peroxide + NADH + H+ => NAD+ + 2 H2O | Hydrogen peroxide + NADH + H+ => NAD+ + 2 H2O | cytoplasmic | 1.11.1.1 | A994_11697 or A994_01230 or A994_02888 | -
N-Acetyl-D-mannosamine + UDP <=> UDP-N-acetyl-D-mannosamine + H2O | UDP + N-Acetyl-D-mannosamine <=> UDP-N-acetyl-D-mannosamine + H2O | cytoplasmic | 5.1.3.14 | A994_02763 or A994_11792 | -
Reduced coenzyme F420 + NADP+ <=> Coenzyme F420 + NADPH + H+ | Reduced coenzyme F420 + NADP+ <=> NADPH + Coenzyme F420 + H+ | cytoplasmic | 1.5.1.40 | A994_04875 or A994_08701 | -
Methyl-Co(III) corrinoid protein + CoA + CO2 + Reduced ferredoxin => Acetyl-CoA + Co(I) corrinoid protein + H2O + Oxidized ferredoxin | CoA + CO2 + Reduced ferredoxin + Methyl-Co(III) corrinoid protein => Oxidized ferredoxin + H2O + Acetyl-CoA + Co(I) corrinoid protein | cytoplasmic | 2.3.1.169, 1.2.7.4 | A994_07020 or A994_07010 | -
L-Aspartate + H2O + NAD+ <=> Oxaloacetate + Ammonia + NADH + H+ | L-Aspartate + NAD+ + H2O <=> Ammonia + Oxaloacetate + NADH + H+ | cytoplasmic | 1.4.1.21 | A994_06920 | -
L-Aspartate + H2O + NADP+ <=> Oxaloacetate + Ammonia + NADPH + H+ | NADP+ + L-Aspartate + H2O <=> NADPH + Ammonia + Oxaloacetate + H+ | cytoplasmic | 1.4.1.21 | A994_06920 | -
ATP + Undecaprenyl-diphospho-N-acetylmuramoyl-(N-acetylglucosamine)-L-alanyl-gamma-D-glutamyl-L-lysyl-D-alanyl-D-alanine <=> ADP + beta-D-GlcNAc-(1->4)-Mur2Ac(oyl-L-Ala-gamma-D-O-P-Glu-L-Lys-D-Ala-D-Ala)-diphospho-ditrans,octacis-undecaprenol | Undecaprenyl-diphospho-N-acetylmuramoyl-(N-acetylglucosamine)-L-alanyl-gamma-D-glutamyl-L-lysyl-D-alanyl-D-alanine + ATP <=> beta-D-GlcNAc-(1->4)-Mur2Ac(oyl-L-Ala-gamma-D-O-P-Glu-L-Lys-D-Ala-D-Ala)-diphospho-ditrans,octacis-undecaprenol + ADP | cytoplasmic | 6.3.5.13 | A994_10529 or A994_10524 | -
beta-D-GlcNAc-(1->4)-Mur2Ac(oyl-L-Ala-gamma-D-O-P-Glu-L-Lys-D-Ala-D-Ala)-diphospho-ditrans,octacis-undecaprenol + Ammonia <=> Undecaprenyl-diphospho-N-acetylmuramoyl-(N-acetylglucosamine)-L-alanyl-D-isoglutaminyl-L-lysyl-D-alanyl-D-alanine + Orthophosphate | beta-D-GlcNAc-(1->4)-Mur2Ac(oyl-L-Ala-gamma-D-O-P-Glu-L-Lys-D-Ala-D-Ala)-diphospho-ditrans,octacis-undecaprenol + Ammonia <=> Undecaprenyl-diphospho-N-acetylmuramoyl-(N-acetylglucosamine)-L-alanyl-D-isoglutaminyl-L-lysyl-D-alanyl-D-alanine + Orthophosphate | cytoplasmic | 6.3.5.13 | A994_10529 or A994_10524 | -
2 ATP + HCO3- + Ammonia => 2 ADP + Orthophosphate + Carbamoyl phosphate | Ammonia + 2 ATP + HCO3- => 2 ADP + Orthophosphate + Carbamoyl phosphate | cytoplasmic | 6.3.5.5 | A994_09803 or A994_09798 | -
2 Reduced ferredoxin + 2 H+ => Hydrogen + 2 Oxidized ferredoxin | 2 Reduced ferredoxin + 2 H+ => 2 Oxidized ferredoxin + Hydrogen | cytoplasmic | 1.12.7.2 | A994_10774 or A994_00240 | -
N-(5'-Phospho-D-1'-ribulosylformimino)-5-amino-1-(5''-phospho-D-ribosyl)-4-imidazolecarboxamide + Ammonia <=> 1-(5'-Phosphoribosyl)-5-amino-4-imidazolecarboxamide + D-erythro-1-(Imidazol-4-yl)glycerol 3-phosphate + H2O | N-(5'-Phospho-D-1'-ribulosylformimino)-5-amino-1-(5''-phospho-D-ribosyl)-4-imidazolecarboxamide + Ammonia <=> D-erythro-1-(Imidazol-4-yl)glycerol 3-phosphate + 1-(5'-Phosphoribosyl)-5-amino-4-imidazolecarboxamide + H2O | cytoplasmic | 4.3.2.10 | A994_01955 or A994_01330 | -
2 Superoxide + 2 H+ <=> Hydrogen peroxide + Oxygen | 2 Superoxide + 2 H+ <=> Oxygen + Hydrogen peroxide | cytoplasmic | 1.15.1.1 | A994_03203 | -
16 ATP + 16 H2O + 8 Reduced ferredoxin => 8 e- + 16 Orthophosphate + 16 ADP + 8 Oxidized ferredoxin | 8 Reduced ferredoxin + 16 ATP + 16 H2O => 16 ADP + 8 e- + 16 Orthophosphate + 8 Oxidized ferredoxin | cytoplasmic | 1.18.6.1 | A994_02410 or A994_04975 or A994_02395 or A994_02390 or A994_02380 or A994_02385 | -
2 e- + 2 H+ => Hydrogen | 2 e- + 2 H+ => Hydrogen | cytoplasmic | 1.18.6.1 | A994_02395 or A994_02410 or A994_02380 or A994_04975 or A994_02385 or A994_02390 | -
2 Pyruvate => 2-Acetolactate + CO2 | 2-Acetolactate + CO2 => 2 Pyruvate | cytoplasmic | 2.2.1.6 | A994_08291 or ilvH [A994_01655] or A994_01660 | -
(S)-2-Acetolactate + Thiamin diphosphate <=> 2-(alpha-Hydroxyethyl)thiamine diphosphate + Pyruvate | (S)-2-Acetolactate + Thiamin diphosphate <=> 2-(alpha-Hydroxyethyl)thiamine diphosphate + Pyruvate | cytoplasmic | 2.2.1.6 | A994_01660 or A994_08291 or ilvH [A994_01655] | -
2-Acetolactate + Thiamin diphosphate <=> 2-(alpha-Hydroxyethyl)thiamine diphosphate + Pyruvate | 2-Acetolactate + Thiamin diphosphate <=> 2-(alpha-Hydroxyethyl)thiamine diphosphate + Pyruvate | cytoplasmic | 2.2.1.6 | A994_08291 or A994_01660 or ilvH [A994_01655] | -
2-Oxobutanoate + 2-(alpha-Hydroxyethyl)thiamine diphosphate <=> (S)-2-Aceto-2-hydroxybutanoate + Thiamin diphosphate | 2-Oxobutanoate + 2-(alpha-Hydroxyethyl)thiamine diphosphate <=> (S)-2-Aceto-2-hydroxybutanoate + Thiamin diphosphate | cytoplasmic | 2.2.1.6 | ilvH [A994_01655] or A994_01660 or A994_08291 | -
ATP + HCO3- <=> ADP + Carboxyphosphate | ATP + HCO3- <=> Carboxyphosphate + ADP | cytoplasmic | 6.3.5.5 | A994_09798 or A994_09803 | -
Ammonia + Carboxyphosphate <=> Carbamate + Orthophosphate | Carboxyphosphate + Ammonia <=> Orthophosphate + Carbamate | cytoplasmic | 6.3.5.5 | A994_09798 or A994_09803 | -
Diphosphate + H2O => 2 Orthophosphate | Diphosphate + H2O => 2 Orthophosphate | cytoplasmic | 3.6.1.1 | A994_05856 or A994_08616 or A994_05861 | -
2 Reduced coenzyme F420 + Oxygen => 2 Coenzyme F420 + 2 H2O | 2 Reduced coenzyme F420 + Oxygen => 2 H2O + 2 Coenzyme F420 | cytoplasmic | 1.5.3.22 | A994_01235 or A994_06266 | -
Pyridoxal phosphate + L-Glutamate + Orthophosphate + 3 H2O => D-Glyceraldehyde 3-phosphate + D-Ribulose 5-phosphate + L-Glutamine | Pyridoxal phosphate + Orthophosphate + L-Glutamate + 3 H2O => D-Glyceraldehyde 3-phosphate + D-Ribulose 5-phosphate + L-Glutamine | cytoplasmic | 1.14.14.83 | - | -
D-Ribose 5-phosphate + D-Glyceraldehyde 3-phosphate + Ammonia => Pyridoxal phosphate + 4 H2O + Orthophosphate | D-Ribose 5-phosphate + D-Glyceraldehyde 3-phosphate + Ammonia => Pyridoxal phosphate + Orthophosphate + 4 H2O | cytoplasmic | 4.3.3.6 | A994_10689 or A994_08461 or A994_08406 | -